Selenocompound metabolism - Cereibacter sphaeroides ATCC 17029
KEGG pathway rsh00450
Organism: Cereibacter sphaeroides ATCC 17029 (Prokaryotes > Bacteria > Alphaproteobacteria > Cereibacter)
The steps and any description are KEGG's general ones. This genome's genes are matched to them by orthology.
Class: Metabolism > Metabolism of other amino acids

[Reactions]
  L-Selenocysteine => L-Alanine + Hydrogen selenide. L-Selenocysteine + Reduced acceptor <=> Hydrogen selenide + L-Alanine + Acceptor (R03599, EC 4.4.1.16). Catalysed by cysteine desulfurase / selenocysteine lyase: Rsph17029_2088.
  Hydrogen selenide => Selenophosphoric acid. ATP + Hydrogen selenide + H2O <=> AMP + Selenophosphoric acid + Orthophosphate (R03595, EC 2.7.9.3). Catalysed by selenide, water dikinase: Rsph17029_3450.
  Selenate => Adenylyl selenate. ATP + Selenate <=> Diphosphate + Adenylyl selenate (R04929, EC 2.7.7.4). Catalysed by sulfate adenylyltransferase: Rsph17029_0227.
  L-Selenocystathionine => Selenohomocysteine. L-Selenocystathionine + H2O <=> Selenohomocysteine + Ammonia + Pyruvate (R04941, EC 4.4.1.13). Catalysed by cysteine-S-conjugate beta-lyase: Rsph17029_3588; cysteine-S-conjugate beta-lyase: Rsph17029_2531.
  Selenohomocysteine => L-Selenomethionine. Selenohomocysteine + 5-Methyltetrahydropteroyltri-L-glutamate <=> L-Selenomethionine + Tetrahydropteroyltri-L-glutamate (R09365, EC 2.1.1.13). Catalysed by 5-methyltetrahydrofolate--homocysteine methyltransferase: Rsph17029_0799, Rsph17029_1410, Rsph17029_2997, Rsph17029_2998.
  L-Selenomethionine => Selenomethionyl-tRNA(Met). ATP + L-Selenomethionine + tRNA(Met) <=> AMP + Diphosphate + Selenomethionyl-tRNA(Met) (R04773, EC 6.1.1.10). Catalysed by methionyl-tRNA synthetase: Rsph17029_2081.
  Selenite => Hydrogen selenide. Hydrogen selenide + 3 NADP+ + 3 H2O <=> Selenite + 3 NADPH + 5 H+ (R03596, EC 1.8.1.9). Catalysed by thioredoxin reductase (NADPH): Rsph17029_0228.
  Methylselenic acid => Methaneselenol. 2 NADPH + 2 H+ + Methylselenic acid <=> 2 NADP+ + 2 H2O + Methaneselenol (R09372, EC 1.8.1.9). Catalysed by thioredoxin reductase (NADPH): Rsph17029_0228.
